Drug metabolism - cytochrome P450 in an organism or community that the file does not name
Subsystem of 1496.17319.PATRIC.KEGGprot.bhi (csbl/cdifficile_diet_interactions), a genome-scale metabolic model of an organism or community that the file does not name. It holds 3 reactions and 1 gene.
The model file names no subsystems; reactions are grouped by the subsystem or pathway that their identifiers have in BiGG, VMH, KEGG or MetaCyc, so a group may be only a fragment of its pathway.
The model names genes by KEGG entries, such as toc:Toce_0214. These are probably homologs, not this organism's own genes.

1. 2-phenyl-1,3-propanediol monocarbamate:NAD+ oxidoreductase, EC 1.1.1.1
   2-Phenyl-1,3-propanediol monocarbamate + NAD ⇌ 3-Carbamoyl-2-phenylpropionaldehyde + NADH + H+  (cytosol)
   Genes: toc:Toce_0214

2. 4-hydroxy-5-phenyltetrahydro-1,3-oxazin-2-one:NAD+ oxidoreductase, EC 1.1.1.1
   4-Hydroxy-5-phenyltetrahydro-1,3-oxazin-2-one + NAD → 5-Phenyl-1,3-oxazinane-2,4-dione + NADH + H+  (cytosol)
   Genes: toc:Toce_0214

3. alcophosphamide:NAD+ oxidoreductase, EC 1.1.1.1
   Aldophosphamide + NADH + H+ ⇌ Alcophosphamide + NAD  (cytosol)
   Genes: toc:Toce_0214